Cardiolipin Biosynthesis CL(16:1(9Z)/18:4(6Z,9Z,12Z,15Z)/18:4(6Z,9Z,12Z,15Z)/20:5(5Z,8Z,11Z,14Z,17Z)) (SMP0210489)

Organism: Homo sapiens
Category: Metabolite Pathway / Metabolic

Summary
Cardiolipin (CL) is an important component of the inner mitochondrial membrane where it constitutes about 20% of the total lipid composition. It is essential for the optimal function of numerous enzymes that are involved in mitochondrial energy metabolism (Wikipedia). Cardiolipin biosynthesis occurs mainly in the mitochondria, but there also exists an alternative synthesis route for CDP-diacylglycerol that takes place in the endoplasmic reticulum. This second route may supplement this pathway. All membrane-localized enzymes are coloured dark green in the image. First, dihydroxyacetone phosphate (or glycerone phosphate) from glycolysis is used by the cytosolic enzyme glycerol-3-phosphate dehydrogenase [NAD(+)] to synthesize sn-glycerol 3-phosphate. Second, the mitochondrial outer membrane enzyme glycerol-3-phosphate acyltransferase esterifies an acyl-group to the sn-1 position of sn-glycerol 3-phosphate to form 1-acyl-sn-glycerol 3-phosphate (lysophosphatidic acid or LPA). Third, the enzyme 1-acyl-sn-glycerol-3-phosphate acyltransferase converts LPA into phosphatidic acid (PA or 1,2-diacyl-sn-glycerol 3-phosphate) by esterifying an acyl-group to the sn-2 position of the glycerol backbone. PA is then transferred to the inner mitochondrial membrane to continue cardiolipin synthesis. Fourth, magnesium-dependent phosphatidate cytidylyltransferase catalyzes the conversion of PA into CDP-diacylglycerol. Fifth, CDP-diacylglycerol--glycerol-3-phosphate 3-phosphatidyltransferase synthesizes phosphatidylglycerophosphate (PGP). Sixth, phosphatidylglycerophosphatase and protein-tyrosine phosphatase dephosphorylates PGP to form phosphatidylglycerol (PG). Last, cardiolipin synthase catalyzes the synthesis of cardiolipin by transferring a phosphatidyl group from a second CDP-diacylglycerol to PG. It requires a divalent metal cation cofactor.

Reactions among these elements
1. Dihydroxyacetone phosphate + NADH => Glycerol 3-phosphate + NAD; catalysed by Glycerol-3-phosphate dehydrogenase [NAD(+)], cytoplasmic (GPD1)
2. LysoPA(16:1(9Z)/0:0) + Stearidonoyl-CoA => Coenzyme A + PA(16:1(9Z)/18:4(6Z,9Z,12Z,15Z)); catalysed by 1-Acyl-sn-glycerol-3-phosphate acyltransferase epsilon

Proteins
Glycerol-3-phosphate dehydrogenase [NAD(+)], cytoplasmic (GPD1, P21695); 1-Acyl-sn-glycerol-3-phosphate acyltransferase epsilon (AGPAT5, Q9NUQ2); Phosphatidate cytidylyltransferase 2 (CDS2, O95674); CDP-diacylglycerol--glycerol-3-phosphate 3-phosphatidyltransferase, mitochondrial (PGS1, Q32NB8); Phosphatidylglycerophosphatase and protein-tyrosine phosphatase 1 (PTPMT1, Q8WUK0); Cardiolipin synthase (CRLS1, Q9UJA2); Glycerol-3-phosphate acyltransferase

Genes in the diagram
GPAM

Metabolites
Coenzyme A; Cytidine monophosphate; Cytidine triphosphate; Dihydroxyacetone phosphate; Glycerol 3-phosphate; Hydrogen Ion; LysoPA(16:1(9Z)/0:0); NAD; NADH; PA(16:1(9Z)/18:4(6Z,9Z,12Z,15Z)); PG(16:0/16:0); Phosphate; Pyrophosphate; Stearidonoyl-CoA; Water

References
PMID 16678169, PMID 21173190, PMID 22409430, PMID 18238778, PMID 24549054, PMID 7772607, PMID 14702039, PMID 17974005